Fatty acid elongation in Corynebacterium lipophiloflavum DSM 44291
Subsystem of 525263.3 (emmamglass/ProbioticsAndWomensHealth), a genome-scale metabolic model of Corynebacterium lipophiloflavum DSM 44291. It holds 16 reactions and 10 genes.
The model file names no subsystems; reactions are grouped by the subsystem or pathway that their identifiers have in BiGG, VMH, KEGG or MetaCyc, so a group may be only a fragment of its pathway.
The model names genes by KEGG entries, such as csan:E3227_06535. These are probably homologs, not this organism's own genes.

reaction | equation | compartment | EC | gene rule | PMID
Acetyl-Coa C-Acyltransferase, Putative / 3-Ketoacyl-Coa Thiolase, Putative | Acetyl-CoA + Butyryl-CoA <=> 3-Oxohexanoyl-CoA + CoA | cytosol | 2.3.1.16, 2.3.1.9 | csan:E3227_06535 or csan:E3227_07350 | -
3-Hydroxyacyl-Coa Dehydrogenase (C6:0) | NADH + H+ + 3-Oxohexanoyl-CoA <=> NAD + (S)-Hydroxyhexanoyl-CoA | cytosol | 1.1.1.211, 1.1.1.35 | cbw:RR42_s3042 or csan:E3227_04420 or csan:E3227_06540 | -
Enoyl-Coa Hydratase (C6:0) | (S)-Hydroxyhexanoyl-CoA <=> H2O + (2E)-Hexenoyl-CoA | cytosol | 4.2.1.-, 4.2.1.17, 4.2.1.74 | csan:E3227_06320 or csan:E3227_00435 or csan:E3227_05445 or dex:HWD60_13890 | -
3-Hydroxyacyl-Coa Dehydrogenase (C16:0) | 3-Oxopalmitoyl-CoA + NADH + H+ <=> NAD + (S)-3-Hydroxyhexadecanoyl-CoA | cytosol | 1.1.1.211, 1.1.1.35 | cbw:RR42_s3042 or csan:E3227_04420 or csan:E3227_06540 | -
Enoyl-Coa Hydratase (C16:0) | (S)-3-Hydroxyhexadecanoyl-CoA <=> (2E)-Hexadecenoyl-CoA + H2O | cytosol | 4.2.1.17, 4.2.1.74 | csan:E3227_06320 or csan:E3227_00435 or csan:E3227_05445 or dex:HWD60_13890 | -
3-Hydroxyacyl-Coa Dehydrogenase (C8:0) | 3-Oxooctanoyl-CoA + NADH + H+ <=> NAD + (S)-Hydroxyoctanoyl-CoA | cytosol | 1.1.1.211, 1.1.1.35 | cbw:RR42_s3042 or csan:E3227_04420 or csan:E3227_06540 | -
Enoyl-Coa Hydratase (C8:0) | (S)-Hydroxyoctanoyl-CoA <=> (2E)-Octenoyl-CoA + H2O | cytosol | 4.2.1.17, 4.2.1.74 | csan:E3227_06320 or csan:E3227_00435 or csan:E3227_05445 or dex:HWD60_13890 | -
3-Hydroxyacyl-Coa Dehydrogenase (C10:0) | 3-Oxodecanoyl-CoA + NADH + H+ <=> NAD + (S)-Hydroxydecanoyl-CoA | cytosol | 1.1.1.211, 1.1.1.35 | cbw:RR42_s3042 or csan:E3227_04420 or csan:E3227_06540 | -
Enoyl-Coa Hydratase (C10:0) | (S)-Hydroxydecanoyl-CoA <=> (2E)-Decenoyl-CoA + H2O | cytosol | 4.2.1.17, 4.2.1.74 | csan:E3227_06320 or csan:E3227_00435 or csan:E3227_05445 or dex:HWD60_13890 | -
3-Hydroxyacyl-Coa Dehydrogenase (C12:0) | 3-Oxododecanoyl-CoA + NADH + H+ <=> NAD + (S)-3-Hydroxydodecanoyl-CoA | cytosol | 1.1.1.211, 1.1.1.35 | cbw:RR42_s3042 or csan:E3227_04420 or csan:E3227_06540 | -
Enoyl-Coa Hydratase (C12:0) | (S)-3-Hydroxydodecanoyl-CoA <=> (2E)-Dodecenoyl-CoA + H2O | cytosol | 4.2.1.17, 4.2.1.74 | csan:E3227_06320 or csan:E3227_00435 or csan:E3227_05445 or dex:HWD60_13890 | -
3-Hydroxyacyl-Coa Dehydrogenase (C14:0) | 3-Oxotetradecanoyl-CoA + NADH + H+ <=> NAD + (S)-3-Hydroxytetradecanoyl-CoA | cytosol | 1.1.1.211, 1.1.1.35 | cbw:RR42_s3042 or csan:E3227_04420 or csan:E3227_06540 | -
Enoyl-Coa Hydratase (C14:0) | (S)-3-Hydroxytetradecanoyl-CoA <=> (2E)-Tetradecenoyl-CoA + H2O | cytosol | 4.2.1.17, 4.2.1.74 | csan:E3227_06320 or csan:E3227_00435 or csan:E3227_05445 or dex:HWD60_13890 | -
(3S)-3-Hydroxyacyl-CoA:NAD+ oxidoreductase | (S)-3-Hydroxyacyl-CoA + NAD <=> 3-Oxoacyl-CoA + NADH + H+ | cytosol | 1.1.1.-, 1.1.1.211, 1.1.1.35 | csan:E3227_04420 | -
(3S)-3-Hydroxyacyl-CoA hydro-lyase | (S)-3-Hydroxyacyl-CoA <=> trans-2-Enoyl-CoA + H2O | cytosol | 4.2.1.-, 4.2.1.134, 4.2.1.17 | dex:HWD60_13890 | -
Palmitoyl-Coa Deacylase | H2O + Palmitoyl-CoA => CoA + H+ + Palmitate | cytosol | 3.1.2.2, 3.1.2.22 | glj:GKIL_1040 | -